Metabolic pathways - Comamonas sediminis (part 4 of 8)
KEGG pathway csen01100
Organism: Comamonas sediminis (Prokaryotes > Bacteria > Betaproteobacteria > Comamonas)
Projected from a reference pathway through KEGG orthologs, so not all of it need apply to this organism.

Cobalamin biosynthesis, aerobic, uroporphyrinogen III => precorrin 2 => cobyrinate a,c-diamide (module M00925, partly present):
Step 6: Precorrin 5 <=> Precorrin 6X. Precorrin 6X + Acetate + S-Adenosyl-L-homocysteine <=> Precorrin 5 + S-Adenosyl-L-methionine + H2O (R05219, EC 2.1.1.152). Catalysed by precorrin-6A synthase: cobF (ACQYWY_19040).
Step 7: Precorrin 6X <=> Precorrin 6Y. Precorrin 6Y + NADP+ <=> Precorrin 6X + NADPH + H+ (R05150, EC 1.3.1.54). Catalysed by precorrin-6A/cobalt-precorrin-6A reductase: ACQYWY_19060.
Step 8: Precorrin 6Y <=> Precorrin 8X. 2 S-Adenosyl-L-methionine + Precorrin 6Y <=> 2 S-Adenosyl-L-homocysteine + Precorrin 8X + CO2 (R05149, EC 2.1.1.132). Catalysed by precorrin-6B C5,15-methyltransferase / cobalt-precorrin-6B C5,C15-methyltransferase: cbiE (ACQYWY_19055).
Step 9: Precorrin 8X <=> Hydrogenobyrinate (R05177, EC 5.4.99.61). Catalysed by precorrin-8X/cobalt-precorrin-8 methylmutase: ACQYWY_19075.
Step 10: Hydrogenobyrinate <=> Hydrogenobyrinate a,c diamide. Hydrogenobyrinate + 2 L-Glutamine + 2 ATP + 2 H2O <=> Hydrogenobyrinate a,c diamide + 2 Orthophosphate + 2 L-Glutamate + 2 ADP (R05224, EC 6.3.5.9). Catalysed by cobyrinic acid a,c-diamide synthase: ACQYWY_08790.
Step 11: Hydrogenobyrinate a,c diamide <=> Cob(II)yrinate a,c diamide. Hydrogenobyrinate a,c diamide + Cobalt ion + ATP + H2O <=> Cob(II)yrinate a,c diamide + Orthophosphate + ADP + H+ (R05227, EC 6.6.1.2). Catalysed by cobaltochelatase CobN: cobN (ACQYWY_06150).

Cobalamin biosynthesis, anaerobic, uroporphyrinogen III => sirohydrochlorin => cobyrinate a,c-diamide (module M00924, partly present):
Step 1: Uroporphyrinogen III <=> Precorrin 2. Reaction R03194 (cobA, ACQYWY_07855), as in step 1 of module M00925.
Step 2: Precorrin 2 <=> Sirohydrochlorin. Reaction R03947. No gene is listed for this step.
Step 3: Sirohydrochlorin <=> Cobalt-sirohydrochlorin. Sirohydrochlorin + Cobalt ion <=> Cobalt-sirohydrochlorin + 2 H+ (R05807, EC 4.99.1.3). Catalysed by sirohydrochlorin cobaltochelatase: ACQYWY_03225.
Step 4: Cobalt-sirohydrochlorin <=> Cobalt-factor III. Cobalt-sirohydrochlorin + S-Adenosyl-L-methionine <=> Cobalt-factor III + S-Adenosyl-L-homocysteine (R05808, EC 2.1.1.151). Catalysed by precorrin-2/cobalt-factor-2 C20-methyltransferase: cobI.
Step 5: Cobalt-factor III <=> Cobalt-precorrin 4. S-Adenosyl-L-methionine + Cobalt-factor III + Reduced acceptor <=> S-Adenosyl-L-homocysteine + Cobalt-precorrin 4 + Acceptor (R11580, EC 2.1.1.272). Catalysed by precorrin-3B C17-methyltransferase / cobalt-factor III methyltransferase: cobJ.
Step 6: Cobalt-precorrin 4 <=> Cobalt-precorrin 5A. Cobalt-precorrin 4 + S-Adenosyl-L-methionine <=> Cobalt-precorrin 5A + S-Adenosyl-L-homocysteine (R05810, EC 2.1.1.271). Catalysed by precorrin-4/cobalt-precorrin-4 C11-methyltransferase: cobM.
Step 7: Cobalt-precorrin 5A <=> Cobalt-precorrin 5B. Cobalt-precorrin 5A + H2O <=> Cobalt-precorrin 5B + Acetaldehyde (R07772, EC 3.7.1.12). Catalysed by cobalt-precorrin 5A hydrolase: ACQYWY_19050.
Step 8: Cobalt-precorrin 5B <=> Cobalt-precorrin 6. Reaction R07773. No gene is listed for this step.
Step 9: Cobalt-precorrin 6 <=> Cobalt-dihydro-precorrin 6. Cobalt-precorrin 6 + NADH + H+ <=> Cobalt-dihydro-precorrin 6 + NAD+ (R05812, EC 1.3.1.106). Catalysed by precorrin-6A/cobalt-precorrin-6A reductase: ACQYWY_19060.
Step 10: Cobalt-dihydro-precorrin 6 <=> Cobalt-precorrin 7. Cobalt-dihydro-precorrin 6 + S-Adenosyl-L-methionine <=> Cobalt-precorrin 7 + S-Adenosyl-L-homocysteine + CO2 (R07774, EC 2.1.1.196). Catalysed by precorrin-6B C5,15-methyltransferase / cobalt-precorrin-6B C5,C15-methyltransferase: cbiE.
Step 11: Cobalt-precorrin 7 <=> Cobalt-precorrin 8. Cobalt-precorrin 7 + S-Adenosyl-L-methionine <=> Cobalt-precorrin 8 + S-Adenosyl-L-homocysteine (R07775, EC 2.1.1.289). Catalysed by precorrin-6B C5,15-methyltransferase / cobalt-precorrin-6B C5,C15-methyltransferase: cbiE.
Step 12: Cobalt-precorrin 8 <=> Cobyrinate (R05814, EC 5.4.99.60). Catalysed by precorrin-8X/cobalt-precorrin-8 methylmutase: ACQYWY_19075.
Step 13: Cobyrinate <=> Cob(II)yrinate a,c diamide. Cobyrinate + 2 L-Glutamine + 2 ATP + 2 H2O <=> Cob(II)yrinate a,c diamide + 2 L-Glutamate + 2 ADP + 2 Orthophosphate (R05815, EC 6.3.5.11). Catalysed by cobyrinic acid a,c-diamide synthase: ACQYWY_08790.

KDO2-lipid A biosynthesis, Raetz pathway, LpxL-LpxM type (module M00060, partly present):
Step 1: UDP-N-acetyl-alpha-D-glucosamine <=> UDP-3-O-(3-hydroxytetradecanoyl)-N-acetylglucosamine. (3R)-3-Hydroxytetradecanoyl-[acyl-carrier protein] + UDP-N-acetyl-alpha-D-glucosamine <=> Acyl-carrier protein + UDP-3-O-(3-hydroxytetradecanoyl)-N-acetylglucosamine (R04567, EC 2.3.1.129). Catalysed by UDP-N-acetylglucosamine acyltransferase: lpxA (ACQYWY_05820).
Step 2: UDP-3-O-(3-hydroxytetradecanoyl)-N-acetylglucosamine <=> UDP-3-O-(3-hydroxytetradecanoyl)-D-glucosamine. UDP-3-O-(3-hydroxytetradecanoyl)-N-acetylglucosamine + H2O <=> UDP-3-O-(3-hydroxytetradecanoyl)-D-glucosamine + Acetate (R04587, EC 3.5.1.108). Catalysed by UDP-3-O-[3-hydroxymyristoyl] N-acetylglucosamine deacetylase: lpxC (ACQYWY_11890).
Step 3: UDP-3-O-(3-hydroxytetradecanoyl)-D-glucosamine <=> UDP-2,3-bis(3-hydroxytetradecanoyl)glucosamine. UDP-3-O-(3-hydroxytetradecanoyl)-D-glucosamine + (3R)-3-Hydroxytetradecanoyl-[acyl-carrier protein] <=> UDP-2,3-bis(3-hydroxytetradecanoyl)glucosamine + Acyl-carrier protein (R04550, EC 2.3.1.191). Catalysed by UDP-3-O-[3-hydroxymyristoyl] glucosamine N-acyltransferase: lpxD (ACQYWY_05830).
Step 4: UDP-2,3-bis(3-hydroxytetradecanoyl)glucosamine <=> Lipid X. UDP-2,3-bis(3-hydroxytetradecanoyl)glucosamine + H2O <=> UMP + Lipid X (R04549, EC 3.6.1.54). Catalysed by UDP-2,3-diacylglucosamine hydrolase: ACQYWY_00300.
Step 5: UDP-2,3-bis(3-hydroxytetradecanoyl)glucosamine + Lipid X <=> Lipid A disaccharide. UDP-2,3-bis(3-hydroxytetradecanoyl)glucosamine + Lipid X <=> UDP + Lipid A disaccharide (R04606, EC 2.4.1.182). Catalysed by lipid-A-disaccharide synthase: lpxB (ACQYWY_05815).
Step 6: Lipid A disaccharide <=> 2,3,2'3'-Tetrakis(3-hydroxytetradecanoyl)-D-glucosaminyl-1,6-beta-D-glucosamine 1,4'-bisphosphate. ATP + Lipid A disaccharide <=> ADP + 2,3,2'3'-Tetrakis(3-hydroxytetradecanoyl)-D-glucosaminyl-1,6-beta-D-glucosamine 1,4'-bisphosphate (R04657, EC 2.7.1.130). Catalysed by tetraacyldisaccharide 4'-kinase: lpxK (ACQYWY_02325).
Step 7: 2,3,2'3'-Tetrakis(3-hydroxytetradecanoyl)-D-glucosaminyl-1,6-beta-D-glucosamine 1,4'-bisphosphate <=> 3-Deoxy-D-manno-octulosonyl-lipid IV(A). 2,3,2'3'-Tetrakis(3-hydroxytetradecanoyl)-D-glucosaminyl-1,6-beta-D-glucosamine 1,4'-bisphosphate + CMP-3-deoxy-D-manno-octulosonate <=> 3-Deoxy-D-manno-octulosonyl-lipid IV(A) + CMP (R04658, EC 2.4.99.12). Catalysed by 3-deoxy-D-manno-octulosonic-acid transferase: ACQYWY_04300.
Step 8: 3-Deoxy-D-manno-octulosonyl-lipid IV(A) <=> KDO2-lipid IVA. 3-Deoxy-D-manno-octulosonyl-lipid IV(A) + CMP-3-deoxy-D-manno-octulosonate <=> KDO2-lipid IVA + CMP (R05074, EC 2.4.99.13). Catalysed by 3-deoxy-D-manno-octulosonic-acid transferase: ACQYWY_04300.
Step 9: KDO2-lipid IVA <=> Lauroyl-KDO2-lipid IV(A). Dodecanoyl-[acyl-carrier protein] + KDO2-lipid IVA <=> Lauroyl-KDO2-lipid IV(A) + Acyl-carrier protein (R05146, EC 2.3.1.241). Catalysed by Kdo2-lipid IVA lauroyltransferase/acyltransferase: ACQYWY_11705, ACQYWY_11710.
Step 10: Lauroyl-KDO2-lipid IV(A) <=> KDO2-lipid A. Reaction R05075. No gene is listed for this step.

Pentose phosphate pathway (Pentose phosphate cycle) (module M00004, partly present):
Step 1: beta-D-Glucose 6-phosphate <=> D-Glucono-1,5-lactone 6-phosphate. beta-D-Glucose 6-phosphate + NADP+ <=> D-Glucono-1,5-lactone 6-phosphate + NADPH + H+ (R02736, EC 1.1.1.363, 1.1.1.49). Catalysed by glucose-6-phosphate 1-dehydrogenase: zwf (ACQYWY_19725). Alternatively: beta-D-Glucose 6-phosphate + NAD+ <=> D-Glucono-1,5-lactone 6-phosphate + NADH + H+ (R10907, EC 1.1.1.363). Catalysed by glucose-6-phosphate 1-dehydrogenase: zwf.
Step 2: D-Glucono-1,5-lactone 6-phosphate <=> 6-Phospho-D-gluconate. Reaction R02035. No gene is listed for this step.
Step 3: 6-Phospho-D-gluconate <=> D-Ribulose 5-phosphate. Reaction R01528 or R10221. No gene is listed for this step.
Step 4: D-Ribulose 5-phosphate <=> D-Xylulose 5-phosphate. Reaction R01529 (rpe), as in step 4 of module M00007.
Step 5: From the product of step 3: D-Ribulose 5-phosphate <=> D-Ribose 5-phosphate. Reaction R01056 (rpiA), as in step 5 of module M00007.
Step 6: D-Ribose 5-phosphate + D-Xylulose 5-phosphate <=> Sedoheptulose 7-phosphate + D-Glyceraldehyde 3-phosphate. Reaction R01641 (tkt), as in step 3 of module M00007.
Step 7: Sedoheptulose 7-phosphate + D-Glyceraldehyde 3-phosphate <=> D-Erythrose 4-phosphate + D-Fructose 6-phosphate. Reaction R08575 (tal), as in step 2 of module M00007.
Step 8: D-Erythrose 4-phosphate + D-Xylulose 5-phosphate <=> D-Fructose 6-phosphate + D-Glyceraldehyde 3-phosphate. Reaction R01067 (tkt), as in step 1 of module M00007.
Step 9: D-Fructose 6-phosphate <=> alpha-D-Glucose 6-phosphate. alpha-D-Glucose 6-phosphate <=> D-Fructose 6-phosphate (R13199, EC 5.3.1.9). Catalysed by glucose-6-phosphate isomerase: pgi (ACQYWY_19735).
Step 10: alpha-D-Glucose 6-phosphate <=> beta-D-Glucose 6-phosphate (R02739, EC 5.1.3.15, 5.3.1.9). Catalysed by glucose-6-phosphate 1-epimerase: ACQYWY_18910; glucose-6-phosphate isomerase: pgi.

Methionine biosynthesis, aspartate => homoserine => methionine (module M00017, partly present):
Step 1: L-Aspartate <=> 4-Phospho-L-aspartate. Reaction R00480 (ACQYWY_00340), as in step 1 of module M00016.
Step 2: 4-Phospho-L-aspartate <=> L-Aspartate 4-semialdehyde. Reaction R02291 (asd), as in step 2 of module M00016.
Step 3: L-Aspartate 4-semialdehyde <=> L-Homoserine. Reaction R01773 (ACQYWY_21245), as in step 3 of module M00018. Alternatively: Reaction R01775 (ACQYWY_21245), as in step 3 of module M00018.
Step 4: L-Homoserine <=> O-Succinyl-L-homoserine. Succinyl-CoA + L-Homoserine <=> CoA + O-Succinyl-L-homoserine (R01777, EC 2.3.1.46). Catalysed by homoserine O-acetyltransferase/O-succinyltransferase: metX (ACQYWY_16760).
Step 5: O-Succinyl-L-homoserine <=> L-Cystathionine. Reaction R03260. No gene is listed for this step.
Step 6: From the product of step 3: L-Homoserine <=> O-Phospho-L-homoserine. Reaction R01771 (ACQYWY_10345), as in step 4 of module M00018.
Step 7: O-Phospho-L-homoserine <=> L-Cystathionine. Reaction R13363. No gene is listed for this step.
Step 8: L-Cystathionine <=> L-Homocysteine. L-Cystathionine + H2O <=> L-Homocysteine + Ammonia + Pyruvate (R01286, EC 4.4.1.13). Catalysed by cysteine-S-conjugate beta-lyase: ACQYWY_00260.
Step 9: L-Homocysteine <=> L-Methionine. 5-Methyltetrahydrofolate + L-Homocysteine <=> Tetrahydrofolate + L-Methionine (R00946, EC 2.1.1.13). Catalysed by 5-methyltetrahydrofolate--homocysteine methyltransferase: metH (ACQYWY_15365), ACQYWY_15695. Alternatively: 5-Methyltetrahydropteroyltri-L-glutamate + L-Homocysteine <=> Tetrahydropteroyltri-L-glutamate + L-Methionine (R04405, EC 2.1.1.14). Catalysed by 5-methyltetrahydropteroyltriglutamate--homocysteine methyltransferase: ACQYWY_06595.

Reductive citrate cycle (Arnon-Buchanan cycle) (module M00173, partly present):
Step 1: Acetyl-CoA <=> Pyruvate. Reaction R01196 or R10866. No gene is listed for this step.
Step 2: Pyruvate <=> Phosphoenolpyruvate. ATP + Pyruvate + H2O <=> AMP + Phosphoenolpyruvate + Orthophosphate (R00199, EC 2.7.9.2). Catalysed by pyruvate, water dikinase: ppsA (ACQYWY_05620).
Step 3: Phosphoenolpyruvate <=> Oxaloacetate. Orthophosphate + Oxaloacetate <=> H2O + Phosphoenolpyruvate + CO2 (R00345, EC 4.1.1.31). Catalysed by phosphoenolpyruvate carboxylase: ppc (ACQYWY_07840).
Step 4: Oxaloacetate <=> (S)-Malate. Reaction R00342 (ACQYWY_22945), as in step 10 of module M00009.
Step 5: (S)-Malate <=> Fumarate. Reaction R01082 (ACQYWY_08940, fumC), as in step 9 of module M00009.
Step 6: Fumarate <=> Succinate. Reaction R02164 (sdhA, ACQYWY_22920, sdhC, sdhD), as in step 8 of module M00009.
Step 7: Succinate <=> Succinyl-CoA. Reaction R00405 (sucD, sucC), as in step 7 of module M00009.
Step 8: Succinyl-CoA <=> 2-Oxoglutarate. Reaction R01197. No gene is listed for this step.
Step 9: 2-Oxoglutarate <=> Isocitrate. Reaction R00267 (icd, ACQYWY_04620), as in step 3 of module M00009.
Step 10: Isocitrate <=> cis-Aconitate. Reaction R01900 (acnB, ACQYWY_22230), as in step 2 of module M00009.
Step 11: cis-Aconitate <=> Citrate. Reaction R01325 (acnB, ACQYWY_22230), as in step 2 of module M00009.
Step 12: Citrate <=> (3S)-Citryl-CoA. Reaction R01322. No gene is listed for this step.
Step 13: (3S)-Citryl-CoA <=> Oxaloacetate + Acetyl-CoA. Reaction R00354. No gene is listed for this step.

Pimeloyl-ACP biosynthesis, BioC-BioH pathway, malonyl-ACP => pimeloyl-ACP (module M00572, partly present):
Step 1: Malonyl-[acyl-carrier protein] <=> Malonyl-[acp] methyl ester. S-Adenosyl-L-methionine + Malonyl-[acyl-carrier protein] <=> S-Adenosyl-L-homocysteine + Malonyl-[acp] methyl ester (R09543, EC 2.1.1.197). Catalysed by malonyl-CoA O-methyltransferase: ACQYWY_20535.
Step 2: Malonyl-[acp] methyl ester <=> 3-Ketoglutaryl-[acp] methyl ester. Malonyl-[acp] methyl ester + Malonyl-[acyl-carrier protein] <=> 3-Ketoglutaryl-[acp] methyl ester + CO2 + Acyl-carrier protein (R10115, EC 2.3.1.179, 2.3.1.41). Catalysed by 3-oxoacyl-[acyl-carrier-protein] synthase I: fabB; 3-oxoacyl-[acyl-carrier-protein] synthase II: fabF, ACQYWY_18210.
Step 3: 3-Ketoglutaryl-[acp] methyl ester <=> 3-Hydroxyglutaryl-[acp] methyl ester. 3-Ketoglutaryl-[acp] methyl ester + NADPH + H+ <=> 3-Hydroxyglutaryl-[acp] methyl ester + NADP+ (R10116, EC 1.1.1.100). Catalysed by 3-oxoacyl-[acyl-carrier protein] reductase: ACQYWY_00710, ACQYWY_01955, ACQYWY_04930, ACQYWY_06045, ACQYWY_09265, fabG, ACQYWY_11590, ACQYWY_14925.
Step 4: 3-Hydroxyglutaryl-[acp] methyl ester <=> Enoylglutaryl-[acp] methyl ester. 3-Hydroxyglutaryl-[acp] methyl ester <=> Enoylglutaryl-[acp] methyl ester + H2O (R10117, EC 4.2.1.59). Catalysed by 3-hydroxyacyl-[acyl-carrier-protein] dehydratase: fabZ.
Step 5: Enoylglutaryl-[acp] methyl ester <=> Glutaryl-[acp] methyl ester. Enoylglutaryl-[acp] methyl ester + NADPH + H+ <=> Glutaryl-[acp] methyl ester + NADP+ (R10118, EC 1.3.1.10). Catalysed by enoyl-[acyl-carrier protein] reductase I: fabI.
Step 6: Glutaryl-[acp] methyl ester <=> 3-Ketopimeloyl-[acp] methyl ester. Glutaryl-[acp] methyl ester + Malonyl-[acyl-carrier protein] <=> 3-Ketopimeloyl-[acp] methyl ester + CO2 + Acyl-carrier protein (R10119, EC 2.3.1.179, 2.3.1.41). Catalysed by 3-oxoacyl-[acyl-carrier-protein] synthase I: fabB; 3-oxoacyl-[acyl-carrier-protein] synthase II: fabF, ACQYWY_18210.
Step 7: 3-Ketopimeloyl-[acp] methyl ester <=> 3-Hydroxypimeloyl-[acp] methyl ester. 3-Ketopimeloyl-[acp] methyl ester + NADPH + H+ <=> 3-Hydroxypimeloyl-[acp] methyl ester + NADP+ (R10120, EC 1.1.1.100). Catalysed by 3-oxoacyl-[acyl-carrier protein] reductase: ACQYWY_00710, ACQYWY_01955, ACQYWY_04930, ACQYWY_06045, ACQYWY_09265, fabG, ACQYWY_11590, ACQYWY_14925.
Step 8: 3-Hydroxypimeloyl-[acp] methyl ester <=> Enoylpimeloyl-[acp] methyl ester. 3-Hydroxypimeloyl-[acp] methyl ester <=> Enoylpimeloyl-[acp] methyl ester + H2O (R10121, EC 4.2.1.59). Catalysed by 3-hydroxyacyl-[acyl-carrier-protein] dehydratase: fabZ.
Step 9: Enoylpimeloyl-[acp] methyl ester <=> Pimeloyl-[acyl-carrier protein] methyl ester. Enoylpimeloyl-[acp] methyl ester + NADPH + H+ <=> Pimeloyl-[acyl-carrier protein] methyl ester + NADP+ (R10122, EC 1.3.1.10). Catalysed by enoyl-[acyl-carrier protein] reductase I: fabI.
Step 10: Pimeloyl-[acyl-carrier protein] methyl ester <=> Pimeloyl-[acyl-carrier protein]. Reaction R09725. No gene is listed for this step.

C5 isoprenoid biosynthesis, non-mevalonate pathway (module M00096, partly present):
Step 1: D-Glyceraldehyde 3-phosphate + Pyruvate <=> 1-Deoxy-D-xylulose 5-phosphate. Pyruvate + D-Glyceraldehyde 3-phosphate <=> 1-Deoxy-D-xylulose 5-phosphate + CO2 (R05636, EC 2.2.1.7). Catalysed by 1-deoxy-D-xylulose-5-phosphate synthase: dxs (ACQYWY_07800).
Step 2: 1-Deoxy-D-xylulose 5-phosphate <=> 2-C-Methyl-D-erythritol 4-phosphate. 2-C-Methyl-D-erythritol 4-phosphate + NADP+ <=> 1-Deoxy-D-xylulose 5-phosphate + NADPH + H+ (R05688, EC 1.1.1.267). Catalysed by 1-deoxy-D-xylulose-5-phosphate reductoisomerase: ispC (ACQYWY_05850).
Step 3: 2-C-Methyl-D-erythritol 4-phosphate <=> 4-(Cytidine 5'-diphospho)-2-C-methyl-D-erythritol. 2-C-Methyl-D-erythritol 4-phosphate + CTP <=> 4-(Cytidine 5'-diphospho)-2-C-methyl-D-erythritol + Diphosphate (R05633, EC 2.7.7.60). Catalysed by 2-C-methyl-D-erythritol 4-phosphate cytidylyltransferase: ACQYWY_23170.
Step 4: 4-(Cytidine 5'-diphospho)-2-C-methyl-D-erythritol <=> 2-Phospho-4-(cytidine 5'-diphospho)-2-C-methyl-D-erythritol. 4-(Cytidine 5'-diphospho)-2-C-methyl-D-erythritol + ATP <=> 2-Phospho-4-(cytidine 5'-diphospho)-2-C-methyl-D-erythritol + ADP (R05634, EC 2.7.1.148). Catalysed by 4-diphosphocytidyl-2-C-methyl-D-erythritol kinase: ispE (ACQYWY_10930).
Step 5: 2-Phospho-4-(cytidine 5'-diphospho)-2-C-methyl-D-erythritol <=> 2-C-Methyl-D-erythritol 2,4-cyclodiphosphate. 2-Phospho-4-(cytidine 5'-diphospho)-2-C-methyl-D-erythritol <=> 2-C-Methyl-D-erythritol 2,4-cyclodiphosphate + CMP (R05637, EC 4.6.1.12). Catalysed by 2-C-methyl-D-erythritol 2,4-cyclodiphosphate synthase: ispF (ACQYWY_23175).
Step 6: 2-C-Methyl-D-erythritol 2,4-cyclodiphosphate <=> 1-Hydroxy-2-methyl-2-butenyl 4-diphosphate. 2-C-Methyl-D-erythritol 2,4-cyclodiphosphate + 2 Reduced ferredoxin <=> 1-Hydroxy-2-methyl-2-butenyl 4-diphosphate + H2O + 2 Oxidized ferredoxin (R08689, EC 1.17.7.1). Catalysed by (E)-4-hydroxy-3-methylbut-2-enyl-diphosphate synthase: ispG (ACQYWY_01530). Alternatively: 1-Hydroxy-2-methyl-2-butenyl 4-diphosphate + H2O + Oxidized flavodoxin <=> 2-C-Methyl-D-erythritol 2,4-cyclodiphosphate + Reduced flavodoxin (R10859, EC 1.17.7.3). Catalysed by (E)-4-hydroxy-3-methylbut-2-enyl-diphosphate synthase: ispG.
Step 7: 1-Hydroxy-2-methyl-2-butenyl 4-diphosphate <=> Isopentenyl diphosphate. 1-Hydroxy-2-methyl-2-butenyl 4-diphosphate + 2 Reduced ferredoxin + 2 H+ <=> Isopentenyl diphosphate + 2 Oxidized ferredoxin + H2O (R05884, EC 1.17.7.4). Catalysed by 4-hydroxy-3-methylbut-2-en-1-yl diphosphate reductase: ispH (ACQYWY_20950).
Step 8: Isopentenyl diphosphate <=> Dimethylallyl diphosphate. Reaction R01123. No gene is listed for this step.

Formaldehyde assimilation, serine pathway (module M00346, partly present):
Step 1: Glycine <=> L-Serine. 5,10-Methylenetetrahydrofolate + Glycine + H2O <=> Tetrahydrofolate + L-Serine (R00945, EC 2.1.2.1). Catalysed by glycine hydroxymethyltransferase: glyA (ACQYWY_05940).
Step 2: L-Serine <=> Hydroxypyruvate. Reaction R00588. No gene is listed for this step.
Step 3: Hydroxypyruvate <=> D-Glycerate. D-Glycerate + NAD+ <=> Hydroxypyruvate + NADH + H+ (R01388, EC 1.1.1.81). Catalysed by glyoxylate/hydroxypyruvate/2-ketogluconate reductase: ACQYWY_05265; glyoxylate/hydroxypyruvate reductase: ACQYWY_01900, ACQYWY_12185, ACQYWY_17145.
Step 4: D-Glycerate <=> 2-Phospho-D-glycerate. D-Glycerate + ATP <=> 2-Phospho-D-glycerate + ADP (R08572, EC 2.7.1.165). Catalysed by glycerate 2-kinase: ACQYWY_03005, ACQYWY_19565.
Step 5: 2-Phospho-D-glycerate <=> Phosphoenolpyruvate. Reaction R00658 (eno), as in step 2 of module M00003.
Step 6: Phosphoenolpyruvate <=> Oxaloacetate. Reaction R00345 (ppc), as in step 3 of module M00173.
Step 7: Oxaloacetate <=> (S)-Malate. Reaction R00342 (ACQYWY_22945), as in step 10 of module M00009.
Step 8: (S)-Malate <=> L-Malyl-CoA. Reaction R01256. No gene is listed for this step.
Step 9: L-Malyl-CoA <=> Glyoxylate. Reaction R00473. No gene is listed for this step.
Step 10: Glyoxylate <=> Glycine. Reaction R00588. No gene is listed for this step.

De novo pyrimidine biosynthesis, glutamine (+ PRPP) => UMP (module M00051, partly present):
Step 1: L-Glutamine <=> Carbamoyl phosphate. 2 ATP + L-Glutamine + HCO3- + H2O <=> 2 ADP + Orthophosphate + L-Glutamate + Carbamoyl phosphate (R00575, EC 6.3.5.5). Catalysed by carbamoyl-phosphate synthase large subunit: carB (ACQYWY_05790); carbamoyl-phosphate synthase small subunit: carA (ACQYWY_05800).
Step 2: Carbamoyl phosphate <=> N-Carbamoyl-L-aspartate. Carbamoyl phosphate + L-Aspartate <=> Orthophosphate + N-Carbamoyl-L-aspartate (R01397, EC 2.1.3.2). Catalysed by aspartate carbamoyltransferase catalytic subunit: ACQYWY_12990.
Step 3: N-Carbamoyl-L-aspartate <=> (S)-Dihydroorotate. (S)-Dihydroorotate + H2O <=> N-Carbamoyl-L-aspartate (R01993, EC 3.5.2.3). Catalysed by dihydroorotase: pyrC (ACQYWY_18770).
Step 4: (S)-Dihydroorotate <=> Orotate. (S)-Dihydroorotate + Quinone <=> Orotate + Hydroquinone (R01868, EC 1.3.5.2). Catalysed by dihydroorotate dehydrogenase: ACQYWY_03575.
Step 5: Orotate + 5-Phospho-alpha-D-ribose 1-diphosphate <=> Orotidine 5'-phosphate. Orotidine 5'-phosphate + Diphosphate <=> Orotate + 5-Phospho-alpha-D-ribose 1-diphosphate (R01870, EC 2.4.2.10). Catalysed by orotate phosphoribosyltransferase: pyrE (ACQYWY_14610).
Step 6: Orotidine 5'-phosphate <=> UMP. Orotidine 5'-phosphate <=> UMP + CO2 (R00965, EC 4.1.1.23). Catalysed by orotidine-5'-phosphate decarboxylase: pyrF (ACQYWY_17400).

Leucine degradation, leucine => acetoacetate + acetyl-CoA (module M00036, partly present):
Step 1: L-Leucine <=> 4-Methyl-2-oxopentanoate. L-Leucine + 2-Oxoglutarate <=> 4-Methyl-2-oxopentanoate + L-Glutamate (R01090, EC 2.6.1.42). Catalysed by branched-chain amino acid aminotransferase: ACQYWY_15215.
Step 2: 4-Methyl-2-oxopentanoate + Enzyme N6-(lipoyl)lysine => [Dihydrolipoyllysine-residue (2-methylpropanoyl)transferase] S-(3-methylbutanoyl)dihydrolipoyllysine. Reaction R07601 then R07602. No gene is listed for this step.
Step 3: [Dihydrolipoyllysine-residue (2-methylpropanoyl)transferase] S-(3-methylbutanoyl)dihydrolipoyllysine <=> 3-Methylbutanoyl-CoA + Enzyme N6-(dihydrolipoyl)lysine. Reaction R04097. No gene is listed for this step.
Step 4: Enzyme N6-(dihydrolipoyl)lysine <=> Enzyme N6-(lipoyl)lysine. Reaction R07618 (lpdA), as in step 6 of module M00009.
Step 5: From the product of step 3: 3-Methylbutanoyl-CoA <=> 3-Methylcrotonyl-CoA. 3-Methylbutanoyl-CoA + FAD <=> 3-Methylcrotonyl-CoA + FADH2 (R04095, EC 1.3.8.4, 1.3.8.7). Catalysed by acyl-CoA dehydrogenase: ACQYWY_05095, ACQYWY_12760, ACQYWY_15510, ACQYWY_16960, ACQYWY_18320, ACQYWY_22070; isovaleryl-CoA dehydrogenase: ACQYWY_13560.
Step 6: 3-Methylcrotonyl-CoA <=> 3-Methylglutaconyl-CoA. ATP + 3-Methylcrotonyl-CoA + HCO3- <=> ADP + Orthophosphate + 3-Methylglutaconyl-CoA (R04138, EC 6.4.1.4). Catalysed by 3-methylcrotonyl-CoA carboxylase alpha subunit: ACQYWY_12190; 3-methylcrotonyl-CoA carboxylase beta subunit: ACQYWY_12205.
Step 7: 3-Methylglutaconyl-CoA <=> (S)-3-Hydroxy-3-methylglutaryl-CoA. (S)-3-Hydroxy-3-methylglutaryl-CoA <=> 3-Methylglutaconyl-CoA + H2O (R02085, EC 4.2.1.18). Catalysed by methylglutaconyl-CoA hydratase: ACQYWY_12200.
Step 8: (S)-3-Hydroxy-3-methylglutaryl-CoA <=> Acetoacetate. (S)-3-Hydroxy-3-methylglutaryl-CoA <=> Acetyl-CoA + Acetoacetate (R01360, EC 4.1.3.4). Catalysed by hydroxymethylglutaryl-CoA lyase: ACQYWY_00380, ACQYWY_09055, ACQYWY_12180.

Ubiquinone biosynthesis, prokaryotes, chorismate (+ polyprenyl-PP) => ubiquinol (module M00117, partly present):
Step 1: Chorismate <=> 4-Hydroxybenzoate. Reaction R01302. No gene is listed for this step.
Step 2: 4-Hydroxybenzoate + all-trans-Polyprenyl diphosphate <=> 4-Hydroxy-3-polyprenylbenzoate. all-trans-Polyprenyl diphosphate + 4-Hydroxybenzoate <=> 4-Hydroxy-3-polyprenylbenzoate + Diphosphate (R05000, EC 2.5.1.39). Catalysed by 4-hydroxybenzoate polyprenyltransferase: ubiA (ACQYWY_13000).
Step 3: 4-Hydroxy-3-polyprenylbenzoate <=> 2-Polyprenylphenol. Reaction R04985. No gene is listed for this step.
Step 4: 2-Polyprenylphenol <=> 2-Polyprenyl-6-hydroxyphenol. 2-Polyprenylphenol + NADPH + H+ + Oxygen <=> 2-Polyprenyl-6-hydroxyphenol + NADP+ + H2O (R08768, EC 1.14.13.240). Catalysed by 2-polyprenylphenol 6-hydroxylase: ACQYWY_20015.
Step 5: 2-Polyprenyl-6-hydroxyphenol <=> 2-Polyprenyl-6-methoxyphenol. 2-Polyprenyl-6-hydroxyphenol + S-Adenosyl-L-methionine <=> 2-Polyprenyl-6-methoxyphenol + S-Adenosyl-L-homocysteine (R08769, EC 2.1.1.222). Catalysed by 2-polyprenyl-6-hydroxyphenyl methylase / 3-demethylubiquinone-9 3-methyltransferase: ubiG (ACQYWY_07085).
Step 6: 2-Polyprenyl-6-methoxyphenol <=> 2-Methoxy-6-all-trans-polyprenyl-1,4-benzoquinol. Reaction R12658. No gene is listed for this step.
Step 7: 2-Methoxy-6-all-trans-polyprenyl-1,4-benzoquinol <=> 5-Methoxy-2-methyl-3-(all-trans-polyprenyl)benzene-1,4-diol. S-Adenosyl-L-methionine + 2-Methoxy-6-all-trans-polyprenyl-1,4-benzoquinol <=> S-Adenosyl-L-homocysteine + 5-Methoxy-2-methyl-3-(all-trans-polyprenyl)benzene-1,4-diol (R09737, EC 2.1.1.201). Catalysed by demethylmenaquinone methyltransferase / 2-methoxy-6-polyprenyl-1,4-benzoquinol methylase: ubiE (ACQYWY_11075).
Step 8: 5-Methoxy-2-methyl-3-(all-trans-polyprenyl)benzene-1,4-diol <=> 3-Demethylubiquinol. 5-Methoxy-2-methyl-3-(all-trans-polyprenyl)benzene-1,4-diol + Reduced acceptor + Oxygen <=> 3-Demethylubiquinol + Acceptor + H2O (R12067, EC 1.14.99.60). Catalysed by 3-demethoxyubiquinol 3-hydroxylase: coq7 (ACQYWY_19670).
Step 9: 3-Demethylubiquinol <=> Ubiquinol. S-Adenosyl-L-methionine + 3-Demethylubiquinol <=> S-Adenosyl-L-homocysteine + Ubiquinol (R12657, EC 2.1.1.64). Catalysed by 2-polyprenyl-6-hydroxyphenyl methylase / 3-demethylubiquinone-9 3-methyltransferase: ubiG.

NAD biosynthesis, tryptophan => quinolinate => NAD (module M00912, partly present):
Step 1: L-Tryptophan <=> L-Formylkynurenine. L-Tryptophan + Oxygen <=> L-Formylkynurenine (R00678, EC 1.13.11.11). Catalysed by tryptophan 2,3-dioxygenase: kynA (ACQYWY_22250).
Step 2: L-Formylkynurenine <=> L-Kynurenine. L-Formylkynurenine + H2O <=> Formate + L-Kynurenine (R01959, EC 3.5.1.9). Catalysed by arylformamidase: kynB (ACQYWY_22300).
Step 3: L-Kynurenine <=> 3-Hydroxy-L-kynurenine. Reaction R01960. No gene is listed for this step.
Step 4: 3-Hydroxy-L-kynurenine <=> 3-Hydroxyanthranilate. 3-Hydroxy-L-kynurenine + H2O <=> 3-Hydroxyanthranilate + L-Alanine (R02668, EC 3.7.1.3). Catalysed by kynureninase: kynU (ACQYWY_22295).
Step 5: 3-Hydroxyanthranilate <=> 2-Amino-3-carboxymuconate semialdehyde. Reaction R02665. No gene is listed for this step.
Step 6: 2-Amino-3-carboxymuconate semialdehyde <=> Quinolinate. Quinolinate + H2O <=> 2-Amino-3-carboxymuconate semialdehyde (R04293). Non-enzymatic.
Step 7: Quinolinate <=> Nicotinate D-ribonucleotide. Nicotinate D-ribonucleotide + Diphosphate + CO2 <=> Quinolinate + 5-Phospho-alpha-D-ribose 1-diphosphate (R03348, EC 2.4.2.19). Catalysed by nicotinate-nucleotide pyrophosphorylase (carboxylating): nadC (ACQYWY_20035).
Step 8: Nicotinate D-ribonucleotide <=> Deamino-NAD+. ATP + Nicotinate D-ribonucleotide <=> Diphosphate + Deamino-NAD+ (R03005, EC 2.7.7.1). Catalysed by bifunctional NMN adenylyltransferase/nudix hydrolase: ACQYWY_11740.
Step 9: Deamino-NAD+ <=> NAD+. ATP + Deamino-NAD+ + L-Glutamine + H2O <=> AMP + Diphosphate + NAD+ + L-Glutamate (R00257, EC 6.3.5.1). Catalysed by NAD+ synthase (glutamine-hydrolysing): ACQYWY_11735, ACQYWY_23425.

Thiamine biosynthesis, prokaryotes, AIR (+ DXP/glycine) => TMP/TPP (module M00895, partly present):
Step 1: Sulfur-carrier protein <=> Adenylyl-[sulfur-carrier protein]. Reaction R07459. No gene is listed for this step.
Step 2: Adenylyl-[sulfur-carrier protein] <=> Thiocarboxy-[sulfur-carrier protein]. Reaction R07461. No gene is listed for this step.
Step 3: New starting compound: Glycine <=> Iminoglycine. Glycine + Oxygen <=> Iminoglycine + Hydrogen peroxide (R07463, EC 1.4.3.19). Catalysed by glycine oxidase: ACQYWY_03120.
Step 4: 1-Deoxy-D-xylulose 5-phosphate + Iminoglycine + Thiocarboxy-[sulfur-carrier protein] <=> 2-[(2R,5Z)-2-Carboxy-4-methylthiazol-5(2H)-ylidene]ethyl phosphate. 1-Deoxy-D-xylulose 5-phosphate + Iminoglycine + Thiocarboxy-[sulfur-carrier protein] <=> 2-[(2R,5Z)-2-Carboxy-4-methylthiazol-5(2H)-ylidene]ethyl phosphate + Sulfur-carrier protein + 2 H2O (R10247, EC 2.8.1.10). Catalysed by thiazole synthase: ACQYWY_03110.
Step 5: 2-[(2R,5Z)-2-Carboxy-4-methylthiazol-5(2H)-ylidene]ethyl phosphate <=> 2-(2-Carboxy-4-methylthiazol-5-yl)ethyl phosphate. Reaction R09977. No gene is listed for this step.
Step 6: New starting compound: Aminoimidazole ribotide <=> 4-Amino-2-methyl-5-(phosphooxymethyl)pyrimidine. Aminoimidazole ribotide + S-Adenosyl-L-methionine <=> 4-Amino-2-methyl-5-(phosphooxymethyl)pyrimidine + 5'-Deoxyadenosine + L-Methionine + Formate + CO (R03472, EC 4.1.99.17). Catalysed by phosphomethylpyrimidine synthase: thiC (ACQYWY_08150).
Step 7: 4-Amino-2-methyl-5-(phosphooxymethyl)pyrimidine <=> 4-Amino-5-hydroxymethyl-2-methylpyrimidine diphosphate. ATP + 4-Amino-2-methyl-5-(phosphooxymethyl)pyrimidine <=> ADP + 4-Amino-5-hydroxymethyl-2-methylpyrimidine diphosphate (R04509, EC 2.7.4.7). Catalysed by hydroxymethylpyrimidine/phosphomethylpyrimidine kinase: thiD (ACQYWY_03125), thiD (ACQYWY_20080).
Step 8: 4-Amino-5-hydroxymethyl-2-methylpyrimidine diphosphate + 2-(2-Carboxy-4-methylthiazol-5-yl)ethyl phosphate <=> Thiamin monophosphate. 4-Amino-5-hydroxymethyl-2-methylpyrimidine diphosphate + 2-(2-Carboxy-4-methylthiazol-5-yl)ethyl phosphate <=> Thiamin monophosphate + Diphosphate + CO2 (R10712, EC 2.5.1.3). Catalysed by thiamine-phosphate pyrophosphorylase: ACQYWY_03105.
Step 9: Thiamin monophosphate <=> Thiamin diphosphate. ATP + Thiamin monophosphate <=> ADP + Thiamin diphosphate (R00617, EC 2.7.4.16). Catalysed by thiamine-monophosphate kinase: thiL (ACQYWY_13170).

PreQ1 biosynthesis, GTP => 7-Aminomethyl-7-deazaguanine (module M00988, partly present):
Step 1: GTP <=> Formamidopyrimidine nucleoside triphosphate. Reaction R00428 (folE), as in step 1 of module M00126.
Step 2: Formamidopyrimidine nucleoside triphosphate <=> 2,5-Diaminopyrimidine nucleoside triphosphate. Reaction R05046 (folE), as in step 2 of module M00126.
Step 3: 2,5-Diaminopyrimidine nucleoside triphosphate <=> 2,5-Diamino-6-(5'-triphosphoryl-3',4'-trihydroxy-2'-oxopentyl)-amino-4-oxopyrimidine. Reaction R05048 (folE), as in step 3 of module M00126.
Step 4: 2,5-Diamino-6-(5'-triphosphoryl-3',4'-trihydroxy-2'-oxopentyl)-amino-4-oxopyrimidine <=> 7,8-Dihydroneopterin 3'-triphosphate. Reaction R04639 (folE), as in step 4 of module M00126.
Step 5: 7,8-Dihydroneopterin 3'-triphosphate <=> 6-Carboxy-5,6,7,8-tetrahydropterin. Reaction R09959. No gene is listed for this step.
Step 6: 6-Carboxy-5,6,7,8-tetrahydropterin <=> 7-Carboxy-7-carbaguanine. Reaction R10002. No gene is listed for this step.
Step 7: 7-Carboxy-7-carbaguanine <=> 7-Cyano-7-carbaguanine. 2 ATP + Ammonia + 7-Carboxy-7-carbaguanine <=> 2 AMP + 2 Diphosphate + 7-Cyano-7-carbaguanine (R09978, EC 6.3.4.20). Catalysed by 7-cyano-7-deazaguanine synthase: queC (ACQYWY_04905).
Step 8: 7-Cyano-7-carbaguanine <=> 7-Aminomethyl-7-carbaguanine. 7-Aminomethyl-7-carbaguanine + 2 NADP+ <=> 7-Cyano-7-carbaguanine + 2 NADPH + 2 H+ (R07605, EC 1.7.1.13). Catalysed by 7-cyano-7-deazaguanine reductase: queF (ACQYWY_10240).

Pyridoxal phosphate biosynthesis, erythrose-4P => pyridoxal-P (module M00124, partly present):
Step 1: D-Erythrose 4-phosphate <=> 4-Phospho-D-erythronate. Reaction R01825. No gene is listed for this step.
Step 2: 4-Phospho-D-erythronate <=> 2-Oxo-3-hydroxy-4-phosphobutanoate. Reaction R04210. No gene is listed for this step.
